A KEGG organism pathway
Organism: Endosymbiont of Sipalinus gigas (Prokaryotes > Bacteria > other Gammaproteobacteria > Nardonella)
Derived from the reference map by orthology, which does not show that the pathway is active here.
Only part of this genome's gene assignments is listed here.

## Genes
- dnaK (NARSGI1_01360): molecular chaperone DnaK [K04043]
- groL (NARSGI1_00270): chaperonin GroEL [K04077; EC 5.6.1.7]

Name of this pathway: Integrated stress response (ISR) signaling pathway - Endosymbiont of Sipalinus gigas
KEGG pathway eof04156
Class: Cellular Processes > Cell growth and death
